One subsystem of JX_bin_9_pep (JianfengLiu1/Biohydrogen_GEMs_iMeta), a genome-scale metabolic model of an organism or community that the file does not name: 3 reactions and 3 genes.
The model file names no subsystems; reactions are grouped by the subsystem or pathway that their identifiers have in BiGG, VMH, KEGG or MetaCyc, so a group may be only a fragment of its pathway.

1. 2-dehydro-3-deoxy-phosphogluconate aldolase, EC 4.1.3.16, 4.1.3.42
   4 Hydroxy 2 oxoglutarate <-> Glyoxylate + Pyruvate  (cytosol)
   Genes: JX_bin_9_GM000312 or JX_bin_9_GM001158
   Rhea 18169, 18170; KEGG R00470; MetaNetX MNXR97219

2. Serine-glyoxilate aminotransferase, EC 2.6.1.45
   Glyoxylate + L-Serine <-> Glycine + Hydroxypyruvate  (cytosol)
   Rhea 19125, 19126; KEGG R00588; MetaNetX MNXR104361

3. Tartronate semialdehyde reductase (NADP)
   2-Hydroxy-3-oxopropanoate + H+ + NADPH -> (R)-Glycerate + NADP+  (cytosol)
   Genes: JX_bin_9_GM000259

Genes: JX_bin_9_GM000312, JX_bin_9_GM001158, JX_bin_9_GM000259

Subsystem: Glyoxylate and dicarboxylate metabolism